Pathway: Metabolic pathways - Pseudomonas hamedanensis (part 1 of 9)
KEGG pathway phv01100
Organism: Pseudomonas hamedanensis (Prokaryotes > Bacteria > other Gammaproteobacteria > Pseudomonas)
Genes are placed on KEGG's reference pathway by orthology. The organism may not use every step.
Only part of this genome's gene assignments is listed here.
Class: Pathway map

[Fatty acid biosynthesis, elongation (module M00083, complete in this genome)]
1. Acetyl-[acyl-carrier protein] + Malonyl-[acyl-carrier protein] <=> Acetoacetyl-[acp]. Acetyl-[acyl-carrier protein] + Malonyl-[acyl-carrier protein] <=> Acetoacetyl-[acp] + CO2 + Acyl-carrier protein (R04355, EC 2.3.1.179, 2.3.1.41). Catalysed by 3-oxoacyl-[acyl-carrier-protein] synthase I: HU739_015430, fabB (HU739_021700); 3-oxoacyl-[acyl-carrier-protein] synthase II: HU739_015445, fabF (HU739_020835), fabF (HU739_021375).
2. Acetoacetyl-[acp] <=> (3R)-3-Hydroxybutanoyl-[acyl-carrier protein]. (3R)-3-Hydroxybutanoyl-[acyl-carrier protein] + NADP+ <=> Acetoacetyl-[acp] + NADPH + H+ (R04533, EC 1.1.1.100). Catalysed by 3-oxoacyl-[acyl-carrier protein] reductase: HU739_008820, HU739_014260, HU739_015440, fabG (HU739_021385), HU739_023185.
3. (3R)-3-Hydroxybutanoyl-[acyl-carrier protein] <=> But-2-enoyl-[acyl-carrier protein]. (3R)-3-Hydroxybutanoyl-[acyl-carrier protein] <=> But-2-enoyl-[acyl-carrier protein] + H2O (R04428, EC 4.2.1.59). Catalysed by 3-hydroxyacyl-[acyl-carrier protein] dehydratase / trans-2-decenoyl-[acyl-carrier protein] isomerase: fabA (HU739_021695); 3-hydroxyacyl-[acyl-carrier-protein] dehydratase: fabZ (HU739_011955).
4. But-2-enoyl-[acyl-carrier protein] <=> Butyryl-[acp]. Butyryl-[acp] + NAD+ <=> But-2-enoyl-[acyl-carrier protein] + NADH + H+ (R04429, EC 1.3.1.9). Catalysed by enoyl-[acyl-carrier protein] reductase I: HU739_006780. Alternatively: Butyryl-[acp] + NADP+ <=> But-2-enoyl-[acyl-carrier protein] + NADPH + H+ (R04430, EC 1.3.1.10). Catalysed by enoyl-[acyl-carrier protein] reductase I: HU739_006780.
5. Butyryl-[acp] + Malonyl-[acyl-carrier protein] <=> 3-Oxohexanoyl-[acp]. Butyryl-[acp] + Malonyl-[acyl-carrier protein] <=> 3-Oxohexanoyl-[acp] + CO2 + Acyl-carrier protein (R04952, EC 2.3.1.179, 2.3.1.41). Catalysed by 3-oxoacyl-[acyl-carrier-protein] synthase I: HU739_015430, fabB; 3-oxoacyl-[acyl-carrier-protein] synthase II: HU739_015445, fabF.
6. 3-Oxohexanoyl-[acp] <=> (3R)-3-Hydroxyhexanoyl-[acyl-carrier protein]. (3R)-3-Hydroxyhexanoyl-[acyl-carrier protein] + NADP+ <=> 3-Oxohexanoyl-[acp] + NADPH + H+ (R04953, EC 1.1.1.100). Catalysed by 3-oxoacyl-[acyl-carrier protein] reductase: HU739_008820, HU739_014260, HU739_015440, fabG, HU739_023185.
7. (3R)-3-Hydroxyhexanoyl-[acyl-carrier protein] <=> trans-Hex-2-enoyl-[acp]. (3R)-3-Hydroxyhexanoyl-[acyl-carrier protein] <=> trans-Hex-2-enoyl-[acp] + H2O (R04954, EC 4.2.1.59). Catalysed by 3-hydroxyacyl-[acyl-carrier protein] dehydratase / trans-2-decenoyl-[acyl-carrier protein] isomerase: fabA; 3-hydroxyacyl-[acyl-carrier-protein] dehydratase: fabZ.
8. trans-Hex-2-enoyl-[acp] <=> Hexanoyl-[acp]. Hexanoyl-[acp] + NAD+ <=> trans-Hex-2-enoyl-[acp] + NADH + H+ (R04955, EC 1.3.1.9). Catalysed by enoyl-[acyl-carrier protein] reductase I: HU739_006780. Alternatively: Hexanoyl-[acp] + NADP+ <=> trans-Hex-2-enoyl-[acp] + NADPH + H+ (R04956, EC 1.3.1.10). Catalysed by enoyl-[acyl-carrier protein] reductase I: HU739_006780.
9. Hexanoyl-[acp] + Malonyl-[acyl-carrier protein] <=> 3-Oxooctanoyl-[acp]. Hexanoyl-[acp] + Malonyl-[acyl-carrier protein] <=> 3-Oxooctanoyl-[acp] + CO2 + Acyl-carrier protein (R04957, EC 2.3.1.179, 2.3.1.41). Catalysed by 3-oxoacyl-[acyl-carrier-protein] synthase I: HU739_015430, fabB; 3-oxoacyl-[acyl-carrier-protein] synthase II: HU739_015445, fabF.
10. 3-Oxooctanoyl-[acp] <=> (3R)-3-Hydroxyoctanoyl-[acyl-carrier protein]. (3R)-3-Hydroxyoctanoyl-[acyl-carrier protein] + NADP+ <=> 3-Oxooctanoyl-[acp] + NADPH + H+ (R04536, EC 1.1.1.100). Catalysed by 3-oxoacyl-[acyl-carrier protein] reductase: HU739_008820, HU739_014260, HU739_015440, fabG, HU739_023185.
11. (3R)-3-Hydroxyoctanoyl-[acyl-carrier protein] <=> trans-Oct-2-enoyl-[acp]. (3R)-3-Hydroxyoctanoyl-[acyl-carrier protein] <=> trans-Oct-2-enoyl-[acp] + H2O (R04537, EC 4.2.1.59). Catalysed by 3-hydroxyacyl-[acyl-carrier protein] dehydratase / trans-2-decenoyl-[acyl-carrier protein] isomerase: fabA; 3-hydroxyacyl-[acyl-carrier-protein] dehydratase: fabZ.
12. trans-Oct-2-enoyl-[acp] <=> Octanoyl-[acp]. Octanoyl-[acp] + NAD+ <=> trans-Oct-2-enoyl-[acp] + NADH + H+ (R04958, EC 1.3.1.9). Catalysed by enoyl-[acyl-carrier protein] reductase I: HU739_006780. Alternatively: Octanoyl-[acp] + NADP+ <=> trans-Oct-2-enoyl-[acp] + NADPH + H+ (R04959, EC 1.3.1.10). Catalysed by enoyl-[acyl-carrier protein] reductase I: HU739_006780.
13. Octanoyl-[acp] + Malonyl-[acyl-carrier protein] <=> 3-Oxodecanoyl-[acp]. Octanoyl-[acp] + Malonyl-[acyl-carrier protein] <=> 3-Oxodecanoyl-[acp] + CO2 + Acyl-carrier protein (R04960, EC 2.3.1.179, 2.3.1.41). Catalysed by 3-oxoacyl-[acyl-carrier-protein] synthase I: HU739_015430, fabB; 3-oxoacyl-[acyl-carrier-protein] synthase II: HU739_015445, fabF.
14. 3-Oxodecanoyl-[acp] <=> (3R)-3-Hydroxydecanoyl-[acyl-carrier protein]. (3R)-3-Hydroxydecanoyl-[acyl-carrier protein] + NADP+ <=> 3-Oxodecanoyl-[acp] + NADPH (R04534, EC 1.1.1.100). Catalysed by 3-oxoacyl-[acyl-carrier protein] reductase: HU739_008820, HU739_014260, HU739_015440, fabG, HU739_023185.
15. (3R)-3-Hydroxydecanoyl-[acyl-carrier protein] <=> trans-Dec-2-enoyl-[acp]. (3R)-3-Hydroxydecanoyl-[acyl-carrier protein] <=> trans-Dec-2-enoyl-[acp] + H2O (R04535, EC 4.2.1.59). Catalysed by 3-hydroxyacyl-[acyl-carrier protein] dehydratase / trans-2-decenoyl-[acyl-carrier protein] isomerase: fabA; 3-hydroxyacyl-[acyl-carrier-protein] dehydratase: fabZ.
16. trans-Dec-2-enoyl-[acp] <=> Decanoyl-[acp]. Decanoyl-[acp] + NAD+ <=> trans-Dec-2-enoyl-[acp] + NADH + H+ (R04961, EC 1.3.1.9). Catalysed by enoyl-[acyl-carrier protein] reductase I: HU739_006780. Alternatively: Decanoyl-[acp] + NADP+ <=> trans-Dec-2-enoyl-[acp] + NADPH + H+ (R04962, EC 1.3.1.10). Catalysed by enoyl-[acyl-carrier protein] reductase I: HU739_006780.
17. Decanoyl-[acp] + Malonyl-[acyl-carrier protein] <=> 3-Oxododecanoyl-[acp]. Decanoyl-[acp] + Malonyl-[acyl-carrier protein] <=> 3-Oxododecanoyl-[acp] + CO2 + Acyl-carrier protein (R04963, EC 2.3.1.179, 2.3.1.41). Catalysed by 3-oxoacyl-[acyl-carrier-protein] synthase I: HU739_015430, fabB; 3-oxoacyl-[acyl-carrier-protein] synthase II: HU739_015445, fabF.
18. 3-Oxododecanoyl-[acp] <=> (3R)-3-Hydroxydodecanoyl-[acyl-carrier protein]. (3R)-3-Hydroxydodecanoyl-[acyl-carrier protein] + NADP+ <=> 3-Oxododecanoyl-[acp] + NADPH + H+ (R04964, EC 1.1.1.100). Catalysed by 3-oxoacyl-[acyl-carrier protein] reductase: HU739_008820, HU739_014260, HU739_015440, fabG, HU739_023185.
19. (3R)-3-Hydroxydodecanoyl-[acyl-carrier protein] <=> trans-Dodec-2-enoyl-[acp]. (3R)-3-Hydroxydodecanoyl-[acyl-carrier protein] <=> trans-Dodec-2-enoyl-[acp] + H2O (R04965, EC 4.2.1.59). Catalysed by 3-hydroxyacyl-[acyl-carrier protein] dehydratase / trans-2-decenoyl-[acyl-carrier protein] isomerase: fabA; 3-hydroxyacyl-[acyl-carrier-protein] dehydratase: fabZ.
20. trans-Dodec-2-enoyl-[acp] <=> Dodecanoyl-[acyl-carrier protein]. Dodecanoyl-[acyl-carrier protein] + NAD+ <=> trans-Dodec-2-enoyl-[acp] + NADH + H+ (R04724, EC 1.3.1.9). Catalysed by enoyl-[acyl-carrier protein] reductase I: HU739_006780. Alternatively: Dodecanoyl-[acyl-carrier protein] + NADP+ <=> trans-Dodec-2-enoyl-[acp] + NADPH + H+ (R04725, EC 1.3.1.10). Catalysed by enoyl-[acyl-carrier protein] reductase I: HU739_006780.
21. Dodecanoyl-[acyl-carrier protein] + Malonyl-[acyl-carrier protein] <=> 3-Oxotetradecanoyl-[acp]. Dodecanoyl-[acyl-carrier protein] + Malonyl-[acyl-carrier protein] <=> 3-Oxotetradecanoyl-[acp] + CO2 + Acyl-carrier protein (R04726, EC 2.3.1.179, 2.3.1.41). Catalysed by 3-oxoacyl-[acyl-carrier-protein] synthase I: HU739_015430, fabB; 3-oxoacyl-[acyl-carrier-protein] synthase II: HU739_015445, fabF.
22. 3-Oxotetradecanoyl-[acp] <=> (3R)-3-Hydroxytetradecanoyl-[acyl-carrier protein]. (3R)-3-Hydroxytetradecanoyl-[acyl-carrier protein] + NADP+ <=> 3-Oxotetradecanoyl-[acp] + NADPH + H+ (R04566, EC 1.1.1.100). Catalysed by 3-oxoacyl-[acyl-carrier protein] reductase: HU739_008820, HU739_014260, HU739_015440, fabG, HU739_023185.
23. (3R)-3-Hydroxytetradecanoyl-[acyl-carrier protein] <=> trans-Tetradec-2-enoyl-[acp]. (3R)-3-Hydroxytetradecanoyl-[acyl-carrier protein] <=> trans-Tetradec-2-enoyl-[acp] + H2O (R04568, EC 4.2.1.59). Catalysed by 3-hydroxyacyl-[acyl-carrier protein] dehydratase / trans-2-decenoyl-[acyl-carrier protein] isomerase: fabA; 3-hydroxyacyl-[acyl-carrier-protein] dehydratase: fabZ.
24. trans-Tetradec-2-enoyl-[acp] <=> Tetradecanoyl-[acp]. Tetradecanoyl-[acp] + NAD+ <=> trans-Tetradec-2-enoyl-[acp] + NADH + H+ (R04966, EC 1.3.1.9). Catalysed by enoyl-[acyl-carrier protein] reductase I: HU739_006780. Alternatively: Tetradecanoyl-[acp] + NADP+ <=> trans-Tetradec-2-enoyl-[acp] + NADPH + H+ (R04967, EC 1.3.1.10). Catalysed by enoyl-[acyl-carrier protein] reductase I: HU739_006780.
25. Tetradecanoyl-[acp] + Malonyl-[acyl-carrier protein] <=> 3-Oxohexadecanoyl-[acp]. Tetradecanoyl-[acp] + Malonyl-[acyl-carrier protein] <=> 3-Oxohexadecanoyl-[acp] + CO2 + Acyl-carrier protein (R04968, EC 2.3.1.179, 2.3.1.41). Catalysed by 3-oxoacyl-[acyl-carrier-protein] synthase I: HU739_015430, fabB; 3-oxoacyl-[acyl-carrier-protein] synthase II: HU739_015445, fabF.
26. 3-Oxohexadecanoyl-[acp] <=> (3R)-3-Hydroxypalmitoyl-[acyl-carrier protein]. (3R)-3-Hydroxypalmitoyl-[acyl-carrier protein] + NADP+ <=> 3-Oxohexadecanoyl-[acp] + NADPH + H+ (R04543, EC 1.1.1.100). Catalysed by 3-oxoacyl-[acyl-carrier protein] reductase: HU739_008820, HU739_014260, HU739_015440, fabG, HU739_023185.
27. (3R)-3-Hydroxypalmitoyl-[acyl-carrier protein] <=> trans-Hexadec-2-enoyl-[acp]. (3R)-3-Hydroxypalmitoyl-[acyl-carrier protein] <=> trans-Hexadec-2-enoyl-[acp] + H2O (R04544, EC 4.2.1.59). Catalysed by 3-hydroxyacyl-[acyl-carrier protein] dehydratase / trans-2-decenoyl-[acyl-carrier protein] isomerase: fabA; 3-hydroxyacyl-[acyl-carrier-protein] dehydratase: fabZ.
28. trans-Hexadec-2-enoyl-[acp] <=> Hexadecanoyl-[acp]. Hexadecanoyl-[acp] + NAD+ <=> trans-Hexadec-2-enoyl-[acp] + NADH + H+ (R04969, EC 1.3.1.9). Catalysed by enoyl-[acyl-carrier protein] reductase I: HU739_006780. Alternatively: Hexadecanoyl-[acp] + NADP+ <=> trans-Hexadec-2-enoyl-[acp] + NADPH + H+ (R04970, EC 1.3.1.10). Catalysed by enoyl-[acyl-carrier protein] reductase I: HU739_006780.

[beta-Oxidation (module M00087, complete in this genome)]
1. Palmitoyl-CoA <=> trans-Hexadec-2-enoyl-CoA. Palmitoyl-CoA + FAD <=> trans-Hexadec-2-enoyl-CoA + FADH2 (R01279, EC 1.3.8.7, 1.3.8.8). Catalysed by acyl-CoA dehydrogenase: HU739_001250, HU739_008520; long-chain-acyl-CoA dehydrogenase: HU739_024150.
2. trans-Hexadec-2-enoyl-CoA <=> (S)-3-Hydroxyhexadecanoyl-CoA. (S)-3-Hydroxyhexadecanoyl-CoA <=> trans-Hexadec-2-enoyl-CoA + H2O (R04738, EC 4.2.1.17). Catalysed by enoyl-CoA hydratase: HU739_004550; 3-hydroxyacyl-CoA dehydrogenase / enoyl-CoA hydratase / 3-hydroxybutyryl-CoA epimerase: HU739_008890; 3-hydroxyacyl-CoA dehydrogenase / enoyl-CoA hydratase / 3-hydroxybutyryl-CoA epimerase / enoyl-CoA isomerase: fadB (HU739_000220).
3. (S)-3-Hydroxyhexadecanoyl-CoA <=> 3-Oxopalmitoyl-CoA. (S)-3-Hydroxyhexadecanoyl-CoA + NAD+ <=> 3-Oxopalmitoyl-CoA + NADH + H+ (R04737, EC 1.1.1.35). Catalysed by 3-hydroxyacyl-CoA dehydrogenase / enoyl-CoA hydratase / 3-hydroxybutyryl-CoA epimerase: HU739_008890; 3-hydroxyacyl-CoA dehydrogenase / enoyl-CoA hydratase / 3-hydroxybutyryl-CoA epimerase / enoyl-CoA isomerase: fadB.
4. 3-Oxopalmitoyl-CoA <=> Tetradecanoyl-CoA + Acetyl-CoA. Tetradecanoyl-CoA + Acetyl-CoA <=> CoA + 3-Oxopalmitoyl-CoA (R03991, EC 2.3.1.16). Catalysed by acetyl-CoA acyltransferase: fadA (HU739_000225), HU739_021080.
5. Tetradecanoyl-CoA <=> trans-Tetradec-2-enoyl-CoA. Tetradecanoyl-CoA + FAD <=> trans-Tetradec-2-enoyl-CoA + FADH2 (R03990, EC 1.3.8.7, 1.3.8.8). Catalysed by acyl-CoA dehydrogenase: HU739_001250, HU739_008520; long-chain-acyl-CoA dehydrogenase: HU739_024150.
6. trans-Tetradec-2-enoyl-CoA <=> (S)-3-Hydroxytetradecanoyl-CoA. (S)-3-Hydroxytetradecanoyl-CoA <=> trans-Tetradec-2-enoyl-CoA + H2O (R04740, EC 4.2.1.17). Catalysed by enoyl-CoA hydratase: HU739_004550; 3-hydroxyacyl-CoA dehydrogenase / enoyl-CoA hydratase / 3-hydroxybutyryl-CoA epimerase: HU739_008890; 3-hydroxyacyl-CoA dehydrogenase / enoyl-CoA hydratase / 3-hydroxybutyryl-CoA epimerase / enoyl-CoA isomerase: fadB.
7. (S)-3-Hydroxytetradecanoyl-CoA <=> 3-Oxotetradecanoyl-CoA. (S)-3-Hydroxytetradecanoyl-CoA + NAD+ <=> 3-Oxotetradecanoyl-CoA + NADH (R04739, EC 1.1.1.35). Catalysed by 3-hydroxyacyl-CoA dehydrogenase / enoyl-CoA hydratase / 3-hydroxybutyryl-CoA epimerase: HU739_008890; 3-hydroxyacyl-CoA dehydrogenase / enoyl-CoA hydratase / 3-hydroxybutyryl-CoA epimerase / enoyl-CoA isomerase: fadB.
8. 3-Oxotetradecanoyl-CoA <=> Lauroyl-CoA + Acetyl-CoA. Lauroyl-CoA + Acetyl-CoA <=> CoA + 3-Oxotetradecanoyl-CoA (R03858, EC 2.3.1.16). Catalysed by acetyl-CoA acyltransferase: fadA, HU739_021080.
9. Lauroyl-CoA <=> 2-trans-Dodecenoyl-CoA. Lauroyl-CoA + FAD <=> 2-trans-Dodecenoyl-CoA + FADH2 (R03857, EC 1.3.8.7, 1.3.8.8). Catalysed by acyl-CoA dehydrogenase: HU739_001250, HU739_008520; long-chain-acyl-CoA dehydrogenase: HU739_024150.
10. 2-trans-Dodecenoyl-CoA <=> (S)-3-Hydroxydodecanoyl-CoA. (S)-3-Hydroxydodecanoyl-CoA <=> 2-trans-Dodecenoyl-CoA + H2O (R04170, EC 4.2.1.17). Catalysed by enoyl-CoA hydratase: HU739_004550; 3-hydroxyacyl-CoA dehydrogenase / enoyl-CoA hydratase / 3-hydroxybutyryl-CoA epimerase: HU739_008890; 3-hydroxyacyl-CoA dehydrogenase / enoyl-CoA hydratase / 3-hydroxybutyryl-CoA epimerase / enoyl-CoA isomerase: fadB.
11. (S)-3-Hydroxydodecanoyl-CoA <=> 3-Oxododecanoyl-CoA. (S)-3-Hydroxydodecanoyl-CoA + NAD+ <=> 3-Oxododecanoyl-CoA + NADH + H+ (R04741, EC 1.1.1.35). Catalysed by 3-hydroxyacyl-CoA dehydrogenase / enoyl-CoA hydratase / 3-hydroxybutyryl-CoA epimerase: HU739_008890; 3-hydroxyacyl-CoA dehydrogenase / enoyl-CoA hydratase / 3-hydroxybutyryl-CoA epimerase / enoyl-CoA isomerase: fadB.
12. 3-Oxododecanoyl-CoA <=> Decanoyl-CoA + Acetyl-CoA. Decanoyl-CoA + Acetyl-CoA <=> CoA + 3-Oxododecanoyl-CoA (R04742, EC 2.3.1.16). Catalysed by acetyl-CoA acyltransferase: fadA, HU739_021080.
13. Decanoyl-CoA <=> trans-Dec-2-enoyl-CoA. Decanoyl-CoA + FAD <=> trans-Dec-2-enoyl-CoA + FADH2 (R04754, EC 1.3.8.7, 1.3.8.8). Catalysed by acyl-CoA dehydrogenase: HU739_001250, HU739_008520; long-chain-acyl-CoA dehydrogenase: HU739_024150.
14. trans-Dec-2-enoyl-CoA <=> (S)-Hydroxydecanoyl-CoA. (S)-Hydroxydecanoyl-CoA <=> trans-Dec-2-enoyl-CoA + H2O (R04744, EC 4.2.1.17). Catalysed by enoyl-CoA hydratase: HU739_004550; 3-hydroxyacyl-CoA dehydrogenase / enoyl-CoA hydratase / 3-hydroxybutyryl-CoA epimerase: HU739_008890; 3-hydroxyacyl-CoA dehydrogenase / enoyl-CoA hydratase / 3-hydroxybutyryl-CoA epimerase / enoyl-CoA isomerase: fadB.
15. (S)-Hydroxydecanoyl-CoA <=> 3-Oxodecanoyl-CoA. Reaction R04743.
16. 3-Oxodecanoyl-CoA <=> Octanoyl-CoA + Acetyl-CoA. Octanoyl-CoA + Acetyl-CoA <=> CoA + 3-Oxodecanoyl-CoA (R03778, EC 2.3.1.16). Catalysed by acetyl-CoA acyltransferase: fadA, HU739_021080.
17. Octanoyl-CoA <=> trans-Oct-2-enoyl-CoA. Octanoyl-CoA + FAD <=> trans-Oct-2-enoyl-CoA + FADH2 (R03777, EC 1.3.8.7, 1.3.8.8). Catalysed by acyl-CoA dehydrogenase: HU739_001250, HU739_008520; long-chain-acyl-CoA dehydrogenase: HU739_024150.
18. trans-Oct-2-enoyl-CoA <=> (S)-3-Hydroxyoctanoyl-CoA. (S)-3-Hydroxyoctanoyl-CoA <=> trans-Oct-2-enoyl-CoA + H2O (R04746, EC 4.2.1.17). Catalysed by enoyl-CoA hydratase: HU739_004550; 3-hydroxyacyl-CoA dehydrogenase / enoyl-CoA hydratase / 3-hydroxybutyryl-CoA epimerase: HU739_008890; 3-hydroxyacyl-CoA dehydrogenase / enoyl-CoA hydratase / 3-hydroxybutyryl-CoA epimerase / enoyl-CoA isomerase: fadB.
19. (S)-3-Hydroxyoctanoyl-CoA <=> 3-Oxooctanoyl-CoA. (S)-3-Hydroxyoctanoyl-CoA + NAD+ <=> 3-Oxooctanoyl-CoA + NADH + H+ (R04745, EC 1.1.1.35). Catalysed by 3-hydroxyacyl-CoA dehydrogenase / enoyl-CoA hydratase / 3-hydroxybutyryl-CoA epimerase: HU739_008890; 3-hydroxyacyl-CoA dehydrogenase / enoyl-CoA hydratase / 3-hydroxybutyryl-CoA epimerase / enoyl-CoA isomerase: fadB.
20. 3-Oxooctanoyl-CoA <=> Hexanoyl-CoA + Acetyl-CoA. Hexanoyl-CoA + Acetyl-CoA <=> CoA + 3-Oxooctanoyl-CoA (R04747, EC 2.3.1.16). Catalysed by acetyl-CoA acyltransferase: fadA, HU739_021080.
21. Hexanoyl-CoA <=> trans-Hex-2-enoyl-CoA. Hexanoyl-CoA + FAD <=> trans-Hex-2-enoyl-CoA + FADH2 (R04751, EC 1.3.8.1, 1.3.8.7, 1.3.8.8). Catalysed by butyryl-CoA dehydrogenase: HU739_004555; acyl-CoA dehydrogenase: HU739_001250, HU739_008520; long-chain-acyl-CoA dehydrogenase: HU739_024150.
22. trans-Hex-2-enoyl-CoA <=> (S)-Hydroxyhexanoyl-CoA. (S)-Hydroxyhexanoyl-CoA <=> trans-Hex-2-enoyl-CoA + H2O (R04749, EC 4.2.1.17). Catalysed by enoyl-CoA hydratase: HU739_004550; 3-hydroxyacyl-CoA dehydrogenase / enoyl-CoA hydratase / 3-hydroxybutyryl-CoA epimerase: HU739_008890; 3-hydroxyacyl-CoA dehydrogenase / enoyl-CoA hydratase / 3-hydroxybutyryl-CoA epimerase / enoyl-CoA isomerase: fadB.
23. (S)-Hydroxyhexanoyl-CoA <=> 3-Oxohexanoyl-CoA. (S)-Hydroxyhexanoyl-CoA + NAD+ <=> 3-Oxohexanoyl-CoA + NADH + H+ (R04748, EC 1.1.1.35). Catalysed by 3-hydroxyacyl-CoA dehydrogenase / enoyl-CoA hydratase / 3-hydroxybutyryl-CoA epimerase: HU739_008890; 3-hydroxyacyl-CoA dehydrogenase / enoyl-CoA hydratase / 3-hydroxybutyryl-CoA epimerase / enoyl-CoA isomerase: fadB.
24. 3-Oxohexanoyl-CoA <=> Butanoyl-CoA + Acetyl-CoA. Acetyl-CoA + Butanoyl-CoA <=> CoA + 3-Oxohexanoyl-CoA (R01177, EC 2.3.1.16, 2.3.1.9). Catalysed by acetyl-CoA C-acetyltransferase: HU739_004560, HU739_007175, HU739_008895, HU739_014255; acetyl-CoA acyltransferase: fadA, HU739_021080.
25. Butanoyl-CoA <=> Crotonoyl-CoA. Butanoyl-CoA + FAD <=> FADH2 + Crotonoyl-CoA (R01175, EC 1.3.8.1, 1.3.8.7). Catalysed by butyryl-CoA dehydrogenase: HU739_004555; acyl-CoA dehydrogenase: HU739_001250, HU739_008520.
26. Crotonoyl-CoA <=> (S)-3-Hydroxybutanoyl-CoA. (S)-3-Hydroxybutanoyl-CoA <=> Crotonoyl-CoA + H2O (R03026, EC 4.2.1.17). Catalysed by enoyl-CoA hydratase: HU739_004550; 3-hydroxyacyl-CoA dehydrogenase / enoyl-CoA hydratase / 3-hydroxybutyryl-CoA epimerase: HU739_008890; 3-hydroxyacyl-CoA dehydrogenase / enoyl-CoA hydratase / 3-hydroxybutyryl-CoA epimerase / enoyl-CoA isomerase: fadB.
27. (S)-3-Hydroxybutanoyl-CoA <=> Acetoacetyl-CoA. (S)-3-Hydroxybutanoyl-CoA + NAD+ <=> Acetoacetyl-CoA + NADH + H+ (R01975, EC 1.1.1.35). Catalysed by 3-hydroxyacyl-CoA dehydrogenase / enoyl-CoA hydratase / 3-hydroxybutyryl-CoA epimerase: HU739_008890; 3-hydroxyacyl-CoA dehydrogenase / enoyl-CoA hydratase / 3-hydroxybutyryl-CoA epimerase / enoyl-CoA isomerase: fadB.
28. Acetoacetyl-CoA <=> Acetyl-CoA. 2 Acetyl-CoA <=> CoA + Acetoacetyl-CoA (R00238, EC 2.3.1.16, 2.3.1.9). Catalysed by acetyl-CoA C-acetyltransferase: HU739_004560, HU739_007175, HU739_008895, HU739_014255; acetyl-CoA acyltransferase: fadA, HU739_021080.

[Citrate cycle (TCA cycle, Krebs cycle) (module M00009, complete in this genome)]
1. Acetyl-CoA + Oxaloacetate <=> Citrate. Citrate + CoA <=> Acetyl-CoA + H2O + Oxaloacetate (R00351, EC 2.3.3.1, 2.3.3.5). Catalysed by citrate synthase: gltA (HU739_009560); 2-methylcitrate synthase: prpC (HU739_008760).
2. Citrate <=> Isocitrate. Citrate <=> cis-Aconitate + H2O (R01325, EC 4.2.1.3). Catalysed by aconitate hydratase: acnA (HU739_000160); aconitate hydratase 2 / 2-methylisocitrate dehydratase: acnB (HU739_002140). Then: Isocitrate <=> cis-Aconitate + H2O (R01900, EC 4.2.1.3). Catalysed by aconitate hydratase: acnA; aconitate hydratase 2 / 2-methylisocitrate dehydratase: acnB. Alternatively: Citrate <=> Isocitrate (R01324, EC 4.2.1.3). Catalysed by aconitate hydratase: acnA; aconitate hydratase 2 / 2-methylisocitrate dehydratase: acnB.
3. Isocitrate <=> 2-Oxoglutarate. Isocitrate + NADP+ <=> Oxalosuccinate + NADPH + H+ (R01899, EC 1.1.1.42). Catalysed by isocitrate dehydrogenase: HU739_001495, icd (HU739_001500). Then: Oxalosuccinate <=> 2-Oxoglutarate + CO2 (R00268, EC 1.1.1.42). Catalysed by isocitrate dehydrogenase: HU739_001495, icd. Alternatively: Isocitrate + NADP+ <=> 2-Oxoglutarate + CO2 + NADPH + H+ (R00267, EC 1.1.1.42). Catalysed by isocitrate dehydrogenase: HU739_001495, icd.
4. 2-Oxoglutarate + Enzyme N6-(lipoyl)lysine => [Dihydrolipoyllysine-residue succinyltransferase] S-succinyldihydrolipoyllysine. 2-Oxoglutarate + Thiamin diphosphate <=> 3-Carboxy-1-hydroxypropyl-ThPP + CO2 (R00621, EC 1.2.4.2). Catalysed by 2-oxoglutarate dehydrogenase E1 component: HU739_009535. Then: 3-Carboxy-1-hydroxypropyl-ThPP + Enzyme N6-(lipoyl)lysine <=> [Dihydrolipoyllysine-residue succinyltransferase] S-succinyldihydrolipoyllysine + Thiamin diphosphate (R03316, EC 1.2.4.2). Catalysed by 2-oxoglutarate dehydrogenase E1 component: HU739_009535. Alternatively: 2-Oxoglutarate + Enzyme N6-(lipoyl)lysine <=> [Dihydrolipoyllysine-residue succinyltransferase] S-succinyldihydrolipoyllysine + CO2 (R01700, EC 1.2.4.2). Catalysed by 2-oxoglutarate dehydrogenase E1 component: HU739_009535.
5. [Dihydrolipoyllysine-residue succinyltransferase] S-succinyldihydrolipoyllysine => Succinyl-CoA + Enzyme N6-(dihydrolipoyl)lysine. Succinyl-CoA + Enzyme N6-(dihydrolipoyl)lysine <=> CoA + [Dihydrolipoyllysine-residue succinyltransferase] S-succinyldihydrolipoyllysine (R02570, EC 2.3.1.61). Catalysed by 2-oxoglutarate dehydrogenase E2 component (dihydrolipoamide succinyltransferase): odhB (HU739_009530).
6. Enzyme N6-(dihydrolipoyl)lysine <=> Enzyme N6-(lipoyl)lysine. Enzyme N6-(dihydrolipoyl)lysine + NAD+ <=> Enzyme N6-(lipoyl)lysine + NADH + H+ (R07618, EC 1.8.1.4). Catalysed by dihydrolipoyl dehydrogenase: lpdA (HU739_001970), lpdA (HU739_009525), lpdA (HU739_017895).
7. Succinyl-CoA <=> Succinate. ATP + Succinate + CoA <=> ADP + Orthophosphate + Succinyl-CoA (R00405, EC 6.2.1.5). Catalysed by succinyl-CoA synthetase alpha subunit: sucD (HU739_009515); succinyl-CoA synthetase beta subunit: sucC (HU739_009520). Alternatively: Succinyl-CoA + Acetate <=> Acetyl-CoA + Succinate (R10343, EC 2.8.3.18). Catalysed by succinyl-CoA:acetate CoA-transferase: HU739_017035.
8. Succinate <=> Fumarate. Quinone + Succinate <=> Hydroquinone + Fumarate (R02164, EC 1.3.5.1). Catalysed by succinate dehydrogenase flavoprotein subunit: sdhA (HU739_009545); succinate dehydrogenase iron-sulfur subunit: HU739_009540; succinate dehydrogenase cytochrome b subunit: sdhC (HU739_009555); succinate dehydrogenase membrane anchor subunit: sdhD (HU739_009550).
9. Fumarate <=> (S)-Malate. (S)-Malate <=> Fumarate + H2O (R01082, EC 4.2.1.2). Catalysed by fumarate hydratase, class I: HU739_022960; fumarate hydratase, class II: HU739_013245, HU739_021065.
10. (S)-Malate <=> Oxaloacetate. (S)-Malate + Quinone <=> Oxaloacetate + Hydroquinone (R00361, EC 1.1.5.4). Catalysed by malate dehydrogenase (quinone): mqo (HU739_006830), mqo (HU739_007055), mqo (HU739_024285).

[Tetrahydrofolate biosynthesis, GTP => THF (module M00126, complete in this genome)]
1. GTP <=> Formamidopyrimidine nucleoside triphosphate. GTP + H2O <=> Formamidopyrimidine nucleoside triphosphate (R00428, EC 3.5.4.16). Catalysed by GTP cyclohydrolase IA: folE (HU739_009020), folE (HU739_013035); GTP cyclohydrolase IB: HU739_017960.
2. Formamidopyrimidine nucleoside triphosphate <=> 2,5-Diaminopyrimidine nucleoside triphosphate. Formamidopyrimidine nucleoside triphosphate + H2O <=> 2,5-Diaminopyrimidine nucleoside triphosphate + Formate (R05046, EC 3.5.4.16). Catalysed by GTP cyclohydrolase IA: folE; GTP cyclohydrolase IB: HU739_017960.
3. 2,5-Diaminopyrimidine nucleoside triphosphate <=> 2,5-Diamino-6-(5'-triphosphoryl-3',4'-trihydroxy-2'-oxopentyl)-amino-4-oxopyrimidine (R05048, EC 3.5.4.16). Catalysed by GTP cyclohydrolase IA: folE; GTP cyclohydrolase IB: HU739_017960.
4. 2,5-Diamino-6-(5'-triphosphoryl-3',4'-trihydroxy-2'-oxopentyl)-amino-4-oxopyrimidine <=> 7,8-Dihydroneopterin 3'-triphosphate. 7,8-Dihydroneopterin 3'-triphosphate + H2O <=> 2,5-Diamino-6-(5'-triphosphoryl-3',4'-trihydroxy-2'-oxopentyl)-amino-4-oxopyrimidine (R04639, EC 3.5.4.16). Catalysed by GTP cyclohydrolase IA: folE; GTP cyclohydrolase IB: HU739_017960.
5. 7,8-Dihydroneopterin 3'-triphosphate <=> Dihydroneopterin phosphate. Reaction R04638.
6. Dihydroneopterin phosphate <=> 7,8-Dihydroneopterin. Reaction R04621.
Alternative to steps 5-6: 7,8-Dihydroneopterin 3'-triphosphate <=> 7,8-Dihydroneopterin. 7,8-Dihydroneopterin 3'-triphosphate + 3 H2O <=> 7,8-Dihydroneopterin + 3 Orthophosphate (R04620, EC 3.1.3.1). Catalysed by alkaline phosphatase D: HU739_013510, HU739_015255.
7. 7,8-Dihydroneopterin <=> 6-(Hydroxymethyl)-7,8-dihydropterin. 7,8-Dihydroneopterin <=> Glycolaldehyde + 6-(Hydroxymethyl)-7,8-dihydropterin (R03504, EC 4.1.2.25). Catalysed by 7,8-dihydroneopterin aldolase/epimerase/oxygenase: folB (HU739_026460).
8. 6-(Hydroxymethyl)-7,8-dihydropterin <=> 6-Hydroxymethyl-7,8-dihydropterin diphosphate. ATP + 6-(Hydroxymethyl)-7,8-dihydropterin <=> AMP + 6-Hydroxymethyl-7,8-dihydropterin diphosphate (R03503, EC 2.7.6.3). Catalysed by 2-amino-4-hydroxy-6-hydroxymethyldihydropteridine diphosphokinase: folK (HU739_024755), folK (HU739_026455).
9. From the product of step 7: 6-(Hydroxymethyl)-7,8-dihydropterin <=> Dihydropteroate. 6-(Hydroxymethyl)-7,8-dihydropterin + 4-Aminobenzoate <=> Dihydropteroate + H2O (R03066, EC 2.5.1.15). Catalysed by dihydropteroate synthase: folP (HU739_013735).
10. From the product of step 8: 6-Hydroxymethyl-7,8-dihydropterin diphosphate <=> Dihydropteroate. 6-Hydroxymethyl-7,8-dihydropterin diphosphate + 4-Aminobenzoate <=> Diphosphate + Dihydropteroate (R03067, EC 2.5.1.15). Catalysed by dihydropteroate synthase: folP.
11. Dihydropteroate <=> Dihydrofolate. ATP + Dihydropteroate + L-Glutamate <=> ADP + Orthophosphate + Dihydrofolate (R02237, EC 6.3.2.12, 6.3.2.17). Catalysed by dihydrofolate synthase / folylpolyglutamate synthase: folC (HU739_008085).
12. Dihydrofolate <=> Tetrahydrofolate. Tetrahydrofolate + NAD+ <=> Dihydrofolate + NADH + H+ (R00936, EC 1.5.1.3). Catalysed by dihydrofolate reductase: HU739_019425; dihydromonapterin reductase / dihydrofolate reductase: folM (HU739_013030). Alternatively: Tetrahydrofolate + NADP+ <=> Dihydrofolate + NADPH + H+ (R00939, EC 1.5.1.3). Catalysed by dihydrofolate reductase: HU739_019425; dihydromonapterin reductase / dihydrofolate reductase: folM.

[De novo purine biosynthesis, PRPP + glutamine => IMP (module M00048, complete in this genome)]
1. 5-Phospho-alpha-D-ribose 1-diphosphate + L-Glutamine <=> 5-Phosphoribosylamine. 5-Phosphoribosylamine + Diphosphate + L-Glutamate <=> L-Glutamine + 5-Phospho-alpha-D-ribose 1-diphosphate + H2O (R01072, EC 2.4.2.14). Catalysed by amidophosphoribosyltransferase: purF (HU739_008070).
2. 5-Phosphoribosylamine <=> 5'-Phosphoribosylglycinamide. ATP + 5-Phosphoribosylamine + Glycine <=> ADP + Orthophosphate + 5'-Phosphoribosylglycinamide (R04144, EC 6.3.4.13). Catalysed by phosphoribosylamine---glycine ligase: purD (HU739_014475).
3. 5'-Phosphoribosylglycinamide <=> 5'-Phosphoribosyl-N-formylglycinamide. 10-Formyltetrahydrofolate + 5'-Phosphoribosylglycinamide <=> Tetrahydrofolate + 5'-Phosphoribosyl-N-formylglycinamide (R04325, EC 2.1.2.2). Catalysed by phosphoribosylglycinamide formyltransferase 1: purN (HU739_009445). Alternatively: Formate + ATP + 5'-Phosphoribosylglycinamide <=> ADP + Orthophosphate + 5'-Phosphoribosyl-N-formylglycinamide (R06974, EC 6.3.1.21). Catalysed by phosphoribosylglycinamide formyltransferase 2: purT (HU739_012425).
4. 5'-Phosphoribosyl-N-formylglycinamide <=> 2-(Formamido)-N1-(5'-phosphoribosyl)acetamidine. ATP + 5'-Phosphoribosyl-N-formylglycinamide + L-Glutamine + H2O <=> ADP + Orthophosphate + 2-(Formamido)-N1-(5'-phosphoribosyl)acetamidine + L-Glutamate (R04463, EC 6.3.5.3). Catalysed by phosphoribosylformylglycinamidine synthase: purL (HU739_012495).
5. 2-(Formamido)-N1-(5'-phosphoribosyl)acetamidine <=> Aminoimidazole ribotide. ATP + 2-(Formamido)-N1-(5'-phosphoribosyl)acetamidine <=> ADP + Orthophosphate + Aminoimidazole ribotide (R04208, EC 6.3.3.1). Catalysed by phosphoribosylformylglycinamidine cyclo-ligase: purM (HU739_009440).
6. Aminoimidazole ribotide <=> 5-Carboxyamino-1-(5-phospho-D-ribosyl)imidazole. ATP + Aminoimidazole ribotide + HCO3- <=> ADP + Orthophosphate + 5-Carboxyamino-1-(5-phospho-D-ribosyl)imidazole (R07404, EC 6.3.4.18). Catalysed by 5-(carboxyamino)imidazole ribonucleotide synthase: HU739_018150.
7. 5-Carboxyamino-1-(5-phospho-D-ribosyl)imidazole <=> 1-(5-Phospho-D-ribosyl)-5-amino-4-imidazolecarboxylate (R07405, EC 5.4.99.18). Catalysed by 5-(carboxyamino)imidazole ribonucleotide mutase: purE (HU739_018145).
8. 1-(5-Phospho-D-ribosyl)-5-amino-4-imidazolecarboxylate <=> 1-(5'-Phosphoribosyl)-5-amino-4-(N-succinocarboxamide)-imidazole. ATP + 1-(5-Phospho-D-ribosyl)-5-amino-4-imidazolecarboxylate + L-Aspartate <=> ADP + Orthophosphate + 1-(5'-Phosphoribosyl)-5-amino-4-(N-succinocarboxamide)-imidazole (R04591, EC 6.3.2.6). Catalysed by phosphoribosylaminoimidazole-succinocarboxamide synthase: HU739_010725.
